One subsystem of Path2Models BMID000000142639, a genome-scale metabolic model of Chlamydia trachomatis L3/404/LN: 3 reactions and 6 genes.
The model assigns no subsystems; reactions are grouped by the KEGG pathway of their KEGG reaction, so a group may be only a fragment of its pathway. Arrows are two-way because the pipeline did not curate directions.

1. Acetyl-CoA:carbon-dioxide ligase (ADP-forming), EC 6.4.1.2
   H(+) + malonyl-CoA(5-) + ADP + phosphate <-> acetyl-CoA(4-) + ATP + bicarbonate  (intracellular)
   Genes: L3404_00125 or L3404_00126 or L3404_00270 or L3404_00298

2. Succinate:CoA ligase (ADP-forming), EC 6.2.1.4, 6.2.1.5
   ADP + phosphate + succinyl-CoA(5-) <-> CoA + succinate(2-) + ATP  (intracellular)
   Genes: L3404_00873 or L3404_00874

3. Succinate:CoA ligase (GDP-forming), EC 6.2.1.4
   H(+) + CoA + succinate(2-) + GTP <-> GDP(2-) + phosphate + succinyl-CoA(5-)  (intracellular)
   Genes: L3404_00873 or L3404_00874

Genes: L3404_00873, L3404_00874, L3404_00125, L3404_00126, L3404_00270, L3404_00298

Subsystem: Propanoate metabolism